A KEGG organism pathway
Organism: Stenotrophomonas sp. 169 (Prokaryotes > Bacteria > other Gammaproteobacteria > Stenotrophomonas)
Projected from a reference pathway through KEGG orthologs, so not all of it need apply to this organism.
Only part of this genome's gene assignments is listed here.

Reaction sequence 1
Step 1: Pyruvate + Thiamin diphosphate => 2-(alpha-Hydroxyethyl)thiamine diphosphate. Pyruvate + Thiamin diphosphate <=> 2-(alpha-Hydroxyethyl)thiamine diphosphate + CO2 (R00014, EC 1.2.4.1). Catalysed by pyruvate dehydrogenase E1 component: aceE (ICJ04_01955).
Step 2: 2-(alpha-Hydroxyethyl)thiamine diphosphate + Enzyme N6-(lipoyl)lysine <=> [Dihydrolipoyllysine-residue acetyltransferase] S-acetyldihydrolipoyllysine + Thiamin diphosphate (R03270, EC 1.2.4.1). Catalysed by pyruvate dehydrogenase E1 component: aceE.
Step 3: [Dihydrolipoyllysine-residue acetyltransferase] S-acetyldihydrolipoyllysine => Acetyl-CoA + Enzyme N6-(dihydrolipoyl)lysine. Acetyl-CoA + Enzyme N6-(dihydrolipoyl)lysine <=> CoA + [Dihydrolipoyllysine-residue acetyltransferase] S-acetyldihydrolipoyllysine (R02569, EC 2.3.1.12). Catalysed by pyruvate dehydrogenase E2 component (dihydrolipoyllysine-residue acetyltransferase): aceF (ICJ04_15510).
* Alternative to steps 1-3: Pyruvate => Acetyl-CoA. Pyruvate + CoA + NAD+ <=> Acetyl-CoA + CO2 + NADH + H+ (R00209, EC 1.2.1.104). Catalysed by pyruvate dehydrogenase E1 component: aceE; dihydrolipoyl dehydrogenase: lpdA (ICJ04_07460), lpdA (ICJ04_15505); pyruvate dehydrogenase E2 component (dihydrolipoyllysine-residue acetyltransferase): aceF.
Step 4: Enzyme N6-(dihydrolipoyl)lysine <=> Enzyme N6-(lipoyl)lysine. Enzyme N6-(dihydrolipoyl)lysine + NAD+ <=> Enzyme N6-(lipoyl)lysine + NADH + H+ (R07618, EC 1.8.1.4). Catalysed by dihydrolipoyl dehydrogenase: lpdA.

Reaction sequence 2
Step 1: Octanoyl-[acp] => [Lipoyl-carrier protein E2]-N6-octanoyl-L-lysine. Octanoyl-[acp] + Lipoyl-carrier protein E2 <=> [Lipoyl-carrier protein E2]-N6-octanoyl-L-lysine + Acyl-carrier protein (R12427, EC 2.3.1.181). Catalysed by lipoyl(octanoyl) transferase: lipB (ICJ04_03420).
Step 2: [Lipoyl-carrier protein E2]-N6-octanoyl-L-lysine => Enzyme N6-(dihydrolipoyl)lysine. [Lipoyl-carrier protein E2]-N6-octanoyl-L-lysine + [Fe-S] cluster scaffold protein carrying a [4Fe-4S]2+ cluster + 2 S-Adenosyl-L-methionine + 2 Reduced [2Fe-2S] ferredoxin + 8 H+ <=> Enzyme N6-(dihydrolipoyl)lysine + [Fe-S] cluster scaffold protein + 2 Hydrogen sulfide + 4 Fe2+ + 2 L-Methionine + 2 5'-Deoxyadenosine + 2 Oxidized [2Fe-2S] ferredoxin (R12423, EC 2.8.1.8). Catalysed by lipoyl synthase: lipA (ICJ04_03425).
Step 3: From the substrate of step 1: Octanoyl-[acp] => [Glycine cleavage system H]-N6-octanoyl-L-lysine. Octanoyl-[acp] + Glycine cleavage system H <=> [Glycine cleavage system H]-N6-octanoyl-L-lysine + Acyl-carrier protein (R12428, EC 2.3.1.181). Catalysed by lipoyl(octanoyl) transferase: lipB.
Step 4: [Glycine cleavage system H]-N6-octanoyl-L-lysine => Dihydrolipoylprotein. [Glycine cleavage system H]-N6-octanoyl-L-lysine + [Fe-S] cluster scaffold protein carrying a [4Fe-4S]2+ cluster + 2 S-Adenosyl-L-methionine + 2 Reduced [2Fe-2S] ferredoxin + 8 H+ <=> Dihydrolipoylprotein + [Fe-S] cluster scaffold protein + 2 Hydrogen sulfide + 4 Fe2+ + 2 L-Methionine + 2 5'-Deoxyadenosine + 2 Oxidized [2Fe-2S] ferredoxin (R12424, EC 2.8.1.8). Catalysed by lipoyl synthase: lipA.

Reaction sequence 3
Step 1: Glycine + Lipoylprotein <=> [Protein]-S8-aminomethyldihydrolipoyllysine + CO2 (R03425, EC 1.4.4.2). Catalysed by glycine cleavage system P protein (glycine dehydrogenase): gcvP (ICJ04_12870).
Step 2: [Protein]-S8-aminomethyldihydrolipoyllysine + Tetrahydrofolate <=> Dihydrolipoylprotein + 5,10-Methylenetetrahydrofolate + Ammonia (R04125, EC 2.1.2.10). Catalysed by glycine cleavage system T protein (aminomethyltransferase): gcvT (ICJ04_13225).
Step 3: Dihydrolipoylprotein <=> Lipoylprotein. Dihydrolipoylprotein + NAD+ <=> Lipoylprotein + NADH + H+ (R03815, EC 1.8.1.4). Catalysed by dihydrolipoyl dehydrogenase: lpdA.
Step 4: From the substrate of step 2: Glycine + Tetrahydrofolate => Ammonia + 5,10-Methylenetetrahydrofolate. Glycine + Tetrahydrofolate + NAD+ <=> 5,10-Methylenetetrahydrofolate + Ammonia + CO2 + NADH + H+ (R01221, EC 1.4.1.27). Catalysed by glycine cleavage system P protein (glycine dehydrogenase): gcvP; dihydrolipoyl dehydrogenase: lpdA; glycine cleavage system T protein (aminomethyltransferase): gcvT; glycine cleavage system H protein: gcvH (ICJ04_13220).

Further reactions
* Links Enzyme N6-(dihydrolipoyl)lysine + 2-Methylpropanoyl-CoA and [Dihydrolipoyllysine-residue (2-methylpropanoyl)transferase] S-(2-methylpropanoyl)dihydrolipoyllysine. 2-Methylpropanoyl-CoA + Enzyme N6-(dihydrolipoyl)lysine <=> CoA + [Dihydrolipoyllysine-residue (2-methylpropanoyl)transferase] S-(2-methylpropanoyl)dihydrolipoyllysine (R02662, EC 2.3.1.168). Catalysed by 2-oxoisovalerate dehydrogenase E2 component (dihydrolipoyl transacylase): ICJ04_16715.
* Links Enzyme N6-(dihydrolipoyl)lysine + (S)-2-Methylbutanoyl-CoA and [Dihydrolipoyllysine-residue (2-methylpropanoyl)transferase] S-(2-methylbutanoyl)dihydrolipoyllysine. (S)-2-Methylbutanoyl-CoA + Enzyme N6-(dihydrolipoyl)lysine <=> CoA + [Dihydrolipoyllysine-residue (2-methylpropanoyl)transferase] S-(2-methylbutanoyl)dihydrolipoyllysine (R03174, EC 2.3.1.168). Catalysed by 2-oxoisovalerate dehydrogenase E2 component (dihydrolipoyl transacylase): ICJ04_16715.
* Links Enzyme N6-(dihydrolipoyl)lysine + 3-Methylbutanoyl-CoA and [Dihydrolipoyllysine-residue (2-methylpropanoyl)transferase] S-(3-methylbutanoyl)dihydrolipoyllysine. 3-Methylbutanoyl-CoA + Enzyme N6-(dihydrolipoyl)lysine <=> CoA + [Dihydrolipoyllysine-residue (2-methylpropanoyl)transferase] S-(3-methylbutanoyl)dihydrolipoyllysine (R04097, EC 2.3.1.168). Catalysed by 2-oxoisovalerate dehydrogenase E2 component (dihydrolipoyl transacylase): ICJ04_16715.
* 2-Oxoglutarate + Thiamin diphosphate => 3-Carboxy-1-hydroxypropyl-ThPP. 2-Oxoglutarate + Thiamin diphosphate <=> 3-Carboxy-1-hydroxypropyl-ThPP + CO2 (R00621, EC 1.2.4.2). Catalysed by 2-oxoglutarate dehydrogenase E1 component: ICJ04_07470.
* 3-Carboxy-1-hydroxypropyl-ThPP + Enzyme N6-(lipoyl)lysine <=> [Dihydrolipoyllysine-residue succinyltransferase] S-succinyldihydrolipoyllysine + Thiamin diphosphate (R03316, EC 1.2.4.2). Catalysed by 2-oxoglutarate dehydrogenase E1 component: ICJ04_07470.
* Links Thiamin diphosphate + 3-Methyl-2-oxobutanoic acid and 2-Methyl-1-hydroxypropyl-ThPP. 3-Methyl-2-oxobutanoic acid + Thiamin diphosphate <=> 2-Methyl-1-hydroxypropyl-ThPP + CO2 (R07599, EC 1.2.4.4). Catalysed by 2-oxoisovalerate dehydrogenase E1 component subunit alpha: pdhA (ICJ04_16700); 2-oxoisovalerate dehydrogenase E1 component subunit beta: ICJ04_16705.
* Links 2-Methyl-1-hydroxypropyl-ThPP + Enzyme N6-(lipoyl)lysine and Thiamin diphosphate + [Dihydrolipoyllysine-residue (2-methylpropanoyl)transferase] S-(2-methylpropanoyl)dihydrolipoyllysine. 2-Methyl-1-hydroxypropyl-ThPP + Enzyme N6-(lipoyl)lysine <=> [Dihydrolipoyllysine-residue (2-methylpropanoyl)transferase] S-(2-methylpropanoyl)dihydrolipoyllysine + Thiamin diphosphate (R07600, EC 1.2.4.4). Catalysed by 2-oxoisovalerate dehydrogenase E1 component subunit alpha: pdhA; 2-oxoisovalerate dehydrogenase E1 component subunit beta: ICJ04_16705.
* Links Thiamin diphosphate + 4-Methyl-2-oxopentanoate and 3-Methyl-1-hydroxybutyl-ThPP. 4-Methyl-2-oxopentanoate + Thiamin diphosphate <=> 3-Methyl-1-hydroxybutyl-ThPP + CO2 (R07601, EC 1.2.4.4). Catalysed by 2-oxoisovalerate dehydrogenase E1 component subunit alpha: pdhA; 2-oxoisovalerate dehydrogenase E1 component subunit beta: ICJ04_16705.
* Links 3-Methyl-1-hydroxybutyl-ThPP + Enzyme N6-(lipoyl)lysine and Thiamin diphosphate + [Dihydrolipoyllysine-residue (2-methylpropanoyl)transferase] S-(3-methylbutanoyl)dihydrolipoyllysine. 3-Methyl-1-hydroxybutyl-ThPP + Enzyme N6-(lipoyl)lysine <=> [Dihydrolipoyllysine-residue (2-methylpropanoyl)transferase] S-(3-methylbutanoyl)dihydrolipoyllysine + Thiamin diphosphate (R07602, EC 1.2.4.4). Catalysed by 2-oxoisovalerate dehydrogenase E1 component subunit alpha: pdhA; 2-oxoisovalerate dehydrogenase E1 component subunit beta: ICJ04_16705.
* Links Thiamin diphosphate + (S)-3-Methyl-2-oxopentanoic acid and 2-Methyl-1-hydroxybutyl-ThPP. (S)-3-Methyl-2-oxopentanoic acid + Thiamin diphosphate <=> 2-Methyl-1-hydroxybutyl-ThPP + CO2 (R07603, EC 1.2.4.4). Catalysed by 2-oxoisovalerate dehydrogenase E1 component subunit alpha: pdhA; 2-oxoisovalerate dehydrogenase E1 component subunit beta: ICJ04_16705.
* Links 2-Methyl-1-hydroxybutyl-ThPP + Enzyme N6-(lipoyl)lysine and Thiamin diphosphate + [Dihydrolipoyllysine-residue (2-methylpropanoyl)transferase] S-(2-methylbutanoyl)dihydrolipoyllysine. 2-Methyl-1-hydroxybutyl-ThPP + Enzyme N6-(lipoyl)lysine <=> [Dihydrolipoyllysine-residue (2-methylpropanoyl)transferase] S-(2-methylbutanoyl)dihydrolipoyllysine + Thiamin diphosphate (R07604, EC 1.2.4.4). Catalysed by 2-oxoisovalerate dehydrogenase E1 component subunit alpha: pdhA; 2-oxoisovalerate dehydrogenase E1 component subunit beta: ICJ04_16705.
* [Dihydrolipoyllysine-residue succinyltransferase] S-glutaryldihydrolipoyllysine => Enzyme N6-(dihydrolipoyl)lysine + Glutaryl-CoA. Glutaryl-CoA + Enzyme N6-(dihydrolipoyl)lysine <=> CoA + [Dihydrolipoyllysine-residue succinyltransferase] S-glutaryldihydrolipoyllysine (R02571, EC 2.3.1.61). Catalysed by 2-oxoglutarate dehydrogenase E2 component (dihydrolipoamide succinyltransferase): sucB (ICJ04_07465).
* [Dihydrolipoyllysine-residue succinyltransferase] S-succinyldihydrolipoyllysine => Succinyl-CoA + Enzyme N6-(dihydrolipoyl)lysine. Succinyl-CoA + Enzyme N6-(dihydrolipoyl)lysine <=> CoA + [Dihydrolipoyllysine-residue succinyltransferase] S-succinyldihydrolipoyllysine (R02570, EC 2.3.1.61). Catalysed by 2-oxoglutarate dehydrogenase E2 component (dihydrolipoamide succinyltransferase): sucB.

This pathway is Lipoic acid metabolism - Stenotrophomonas sp. 169.
KEGG pathway steq00785
Class: Metabolism > Metabolism of cofactors and vitamins

Modules complete in this genome
* Glycine cleavage system (M00621)
* Pyruvate oxidation, pyruvate => acetyl-CoA (M00307)
* Lipoic acid biosynthesis, plants and bacteria, octanoyl-ACP => dihydrolipoyl-E2/H (M00881)
